Glycerophospholipid metabolism in Lacticaseibacillus rhamnosus
Subsystem of Lactobacillus rhamnosus strain BPL15 (Tjmoutinho/Lactobacillus), a genome-scale metabolic model of Lacticaseibacillus rhamnosus. It holds 10 reactions and 9 genes.
The model file names no subsystems; reactions are grouped by the subsystem or pathway that their identifiers have in BiGG, VMH, KEGG or MetaCyc, so a group may be only a fragment of its pathway.

1. sn-Glycero-3-phosphocholine glycerophosphohydrolase (rxn00758_c), EC 3.1.4.2, 3.1.4.46
   H2O + Glycerophosphocholine → H+ + Glycerol-3-phosphate + Choline  (cytosol)
   Genes: 47715__SBML_DOTwSBML_DOT__peg_._1980 or 47715__SBML_DOTwSBML_DOT__peg_._26 or 47715__SBML_DOTwSBML_DOT__peg_._988

2. sn-Glycerol-3-phosphate:NADP+ 2-oxidoreductase (rxn00612_c), EC 1.1.1.94
   NADP + Glycerol-3-phosphate ⇌ NADPH + H+ + Glycerone-phosphate  (cytosol)
   Genes: 47715__SBML_DOTwSBML_DOT__peg_._2867 or 47715__SBML_DOTwSBML_DOT__peg_._2867

3. sn-Glycerol-3-phosphate:NAD+ 2-oxidoreductase (rxn00611_c), EC 1.1.1.8, 1.1.1.94
   NAD + Glycerol-3-phosphate ⇌ NADH + H+ + Glycerone-phosphate  (cytosol)
   Genes: 47715__SBML_DOTwSBML_DOT__peg_._2867 or 47715__SBML_DOTwSBML_DOT__peg_._2867

4. Acyl-CoA:glycerone-phosphate O-acyltransferase (rxn05919_c), EC 2.3.1.42
   Glycerone-phosphate + Acyl-CoA ⇌ CoA + Acylglycerone phosphate  (cytosol)
   Genes: 47715__SBML_DOTwSBML_DOT__peg_._254

5. sn-Glycerol-3-phosphate:(acceptor) 2-oxidoreductase (rxn00616_c), EC 1.1.5.3, 1.1.99.5
   FAD + H+ + Glycerol-3-phosphate ⇌ Glycerone-phosphate + FADH2  (cytosol)
   Genes: 47715__SBML_DOTwSBML_DOT__peg_._186

6. sn-Glycero-3-phosphoethanolamine glycerophosphohydrolase (rxn01073_c), EC 3.1.4.2, 3.1.4.46
   H2O + Glycerophosphoethanolamine ⇌ H+ + Glycerol-3-phosphate + Aminoethanol  (cytosol)
   Genes: 47715__SBML_DOTwSBML_DOT__peg_._1980 or 47715__SBML_DOTwSBML_DOT__peg_._26 or 47715__SBML_DOTwSBML_DOT__peg_._988

7. CTP:sn-glycerol-3-phosphate cytidylyltransferase (rxn00621_c), EC 2.7.7.39
   CTP + Glycerol-3-phosphate → PPi + CDPglycerol  (cytosol)

8. ethanolamine ammonia-lyase (acetaldehyde-forming) (rxn00539_c), EC 4.3.1.7
   Aminoethanol ⇌ NH3 + Acetaldehyde  (cytosol)
   Genes: 47715__SBML_DOTwSBML_DOT__peg_._2668

9. ATP:choline phosphotransferase (rxn00751_c), EC 2.7.1.32
   ATP + Choline ⇌ ADP + H+ + Phosphocholine  (cytosol)
   Genes: 47715__SBML_DOTwSBML_DOT__peg_._2245

10. CTP:ethanolamine-phosphate cytidylyltransferase (rxn01479_c), EC 2.7.7.14
   CTP + Phosphoethanolamine ⇌ PPi + CDPethanolamine  (cytosol)
   Genes: 47715__SBML_DOTwSBML_DOT__peg_._2040